# Cardiolipin Biosynthesis CL(12:0/a-15:0/i-17:0/i-17:0) (SMP0619199)

Organism: Rattus norvegicus
Category: Metabolite Pathway / Metabolic
Propagated by homology from SMP0192325

## Summary
Cardiolipin (CL) is an important component of the inner mitochondrial membrane where it constitutes about 20% of the total lipid composition. It is essential for the optimal function of numerous enzymes that are involved in mitochondrial energy metabolism (Wikipedia). Cardiolipin biosynthesis occurs mainly in the mitochondria, but there also exists an alternative synthesis route for CDP-diacylglycerol that takes place in the endoplasmic reticulum. This second route may supplement this pathway. All membrane-localized enzymes are coloured dark green in the image. First, dihydroxyacetone phosphate (or glycerone phosphate) from glycolysis is used by the cytosolic enzyme glycerol-3-phosphate dehydrogenase [NAD(+)] to synthesize sn-glycerol 3-phosphate. Second, the mitochondrial outer membrane enzyme glycerol-3-phosphate acyltransferase esterifies an acyl-group to the sn-1 position of sn-glycerol 3-phosphate to form 1-acyl-sn-glycerol 3-phosphate (lysophosphatidic acid or LPA). Third, the enzyme 1-acyl-sn-glycerol-3-phosphate acyltransferase converts LPA into phosphatidic acid (PA or 1,2-diacyl-sn-glycerol 3-phosphate) by esterifying an acyl-group to the sn-2 position of the glycerol backbone. PA is then transferred to the inner mitochondrial membrane to continue cardiolipin synthesis. Fourth, magnesium-dependent phosphatidate cytidylyltransferase catalyzes the conversion of PA into CDP-diacylglycerol. Fifth, CDP-diacylglycerol--glycerol-3-phosphate 3-phosphatidyltransferase synthesizes phosphatidylglycerophosphate (PGP). Sixth, phosphatidylglycerophosphatase and protein-tyrosine phosphatase dephosphorylates PGP to form phosphatidylglycerol (PG). Last, cardiolipin synthase catalyzes the synthesis of cardiolipin by transferring a phosphatidyl group from a second CDP-diacylglycerol to PG. It requires a divalent metal cation cofactor.

## References
PMID 15057822, PMID 22673903, PMID 15489334, PMID 15632090